Path2Models BMID000000140549: Toluene degradation
Organism: Shewanella frigidimarina (strain NCIMB 400)
4 reactions and 6 genes.
The model assigns no subsystems; reactions are grouped by the KEGG pathway of their KEGG reaction, so a group may be only a fragment of its pathway. Arrows are two-way because the pipeline did not curate directions.

1. dienelactone hydrolase, EC 3.1.1.45
   H2O + 3-Chloro-2-methyldienelactone <-> H(+) + 3-chloro-2-methyl-maleylacetate  (intracellular)
   Genes: SFRI_RS02675

2. dienelactone hydrolase, EC 3.1.1.-, 3.1.1.45
   H2O + 2-chloro-5-methyl-dienelactone <-> H(+) + 2-chloro-5-methyl-maleylacetate  (intracellular)
   Genes: SFRI_RS02675

3. Toluene,NADPH:oxogen oxidoreductase (3-hydroxylating), EC 1.14.13.-
   H2O + 3-phenylphenol + NADP(+) <-> H(+) + dioxygen + NADPH + toluene  (intracellular)
   Genes: tolQ

4. R05599, EC 4.2.1.-
   H2O + (E)-2-benzylidenesuccinyl-CoA(5-) <-> 2-carboxymethyl-3-hydroxyphenylpropionyl-CoA  (intracellular)
   Genes: MetaCyc_GIXS_1394_MONOMER or MetaCyc_GIXS_2120_MONOMER or MetaCyc_GIXS_2840_MONOMER or MetaCyc_GIXS_3453_MONOMER